One subsystem of C_beijerinckii_13821 (DriesClose/Validation-PaRMMoSaHN), a genome-scale metabolic model of an organism or community that the file does not name: 9 reactions and 4 genes.

1. sn-Glycero-3-phosphocholine glycerophosphohydrolase, EC 3.1.4.2
   H2O + Glycerophosphocholine => H+ + Glycerol-3-phosphate + Choline  (cytosol)
   Genes: EGBHEG_07530 or EGBHEG_09610 or EGBHEG_16990

2. 1-(sn-glycero-3-phospho)-1D-myo-inositol glycerophosphohydrolase, EC 3.1.4.46
   H2O + sn-glycero-3-Phospho-1-inositol => H+ + Glycerol-3-phosphate + L-Inositol  (cytosol)
   Genes: EGBHEG_07530

3. sn-Glycero-3-phosphoethanolamine glycerophosphohydrolase, EC 3.1.4.2
   H2O + Glycerophosphoethanolamine => H+ + Glycerol-3-phosphate + Aminoethanol  (cytosol)
   Genes: EGBHEG_07530 or EGBHEG_09610 or EGBHEG_16990

4. CDP-choline:1,2-diacyl-sn-glycerol cholinephosphotransferase, EC 2.7.8.2, 2.7.8.16
   CDPcholine + 1,2-Diacyl-sn-glycerol => H+ + CMP + Lecithin  (cytosol)
   Genes: EGBHEG_20505

5. CDP-choline:1-alkyl-2-acetylglycerol cholinephosphotransferase, EC 2.7.8.2, 2.7.8.16
   CDPcholine + 1-Alkyl-2-acetyl-sn-glycerol <=> H+ + CMP + 2-Acetyl-1-alkyl-sn-glycero-3-phosphocholine  (cytosol)
   Genes: EGBHEG_20505

6. CMP-N-trimethyl-2-aminoethylphosphonate:1,2-diacylglycerol cholinephosphotransferase, EC 2.7.8.2, 2.7.8.16
   CMP-2-trimethylaminoethylphosphonate + 1,2-Diacyl-sn-glycerol <=> H+ + CMP + Diacylglyceryl-2-trimethylaminoethylphosphonate  (cytosol)
   Genes: EGBHEG_20505

7. rxn07266, EC 2.7.8.2, 2.7.8.16
   CDPcholine + 1-Alkyl-2-acylglycerol <=> H+ + CMP + 1-Radyl-2-acyl-sn-glycero-3-phosphocholine  (cytosol)
   Genes: EGBHEG_20505

8. Glycerophosphodiester phosphodiesterase (Glycerophosphoserine), EC 3.1.4.46
   H2O + Glycerophosphoserine => H+ + L-Serine + Glycerol-3-phosphate  (cytosol)
   Genes: EGBHEG_07530

9. Glycerophosphodiester phosphodiesterase (Glycerophosphoglycerol), EC 3.1.4.46
   H2O + Glycerophosphoglycerol => H+ + Glycerol-3-phosphate + Glycerol  (cytosol)
   Genes: EGBHEG_07530

Subsystem: anandamide biosynthesis I